model_delbrueckii_curado (saranicolesousa/S4WC): Carbon fixation in photosynthetic organisms
Organism: an organism or community that the file does not name
3 reactions and 3 genes.
The model file names no subsystems; reactions are grouped by the subsystem or pathway that their identifiers have in BiGG, VMH, KEGG or MetaCyc, so a group may be only a fragment of its pathway.

reaction | equation | compartment | EC | gene rule | PMID
D-Fructose 6-phosphate:D-glyceraldehyde-3-phosphate glycolaldehyde transferase (2.2.1.1) | D-erythrose 4-phosphate(2-) + D-xylulose 5-phosphate ⇌ beta-D-fructofuranose 6-phosphate(2-) + D-glyceraldehyde 3-phosphate(2-) | cytosol | 2.2.1.1 | CCE91403 | -
sedoheptulose 1.7-bisphosphate D-glyceraldehyde-3-phosphate-lyase (4.1.2.13) | glycerone phosphate + D-erythrose 4-phosphate(2-) ⇌ sedoheptulose 1,7-bisphosphate(4-) | cytosol | 4.1.2.13 | CCE90795 | -
Sedoheptulose 1.7-bisphosphate 1-phosphohydrolase (3.1.3.11|3.1.3.37) | H2O + sedoheptulose 1,7-bisphosphate(4-) → phosphate + sedoheptulose 7-phosphate(2-) | cytosol | 3.1.3.11, 3.1.3.37 | CCE93981 | -

Genes: CCE91403, CCE93981, CCE90795